Pathway: Aminoacyl-tRNA biosynthesis - Porphyromonas gingivalis W83
KEGG pathway pgi00970
Organism: Porphyromonas gingivalis W83 (Prokaryotes > Bacteria > Bacteroidota > Porphyromonas)
The steps and any description are KEGG's general ones. This genome's genes are matched to them by orthology.
Class: Genetic Information Processing > Translation

[Reactions]
- L-Tyrosine => L-Tyrosyl-tRNA(Tyr). ATP + L-Tyrosine + tRNA(Tyr) <=> AMP + Diphosphate + L-Tyrosyl-tRNA(Tyr) (R02918, EC 6.1.1.1). Catalysed by tyrosyl-tRNA synthetase: tyrS (PG_0263).
- L-Alanine => L-Alanyl-tRNA. ATP + L-Alanine + tRNA(Ala) <=> AMP + Diphosphate + L-Alanyl-tRNA (R03038, EC 6.1.1.7). Catalysed by alanyl-tRNA synthetase: alaS (PG_1246).
- L-Arginine => L-Arginyl-tRNA(Arg). ATP + L-Arginine + tRNA(Arg) <=> AMP + Diphosphate + L-Arginyl-tRNA(Arg) (R03646, EC 6.1.1.19). Catalysed by arginyl-tRNA synthetase: argS (PG_0267).
- L-Asparagine => L-Asparaginyl-tRNA(Asn). ATP + L-Asparagine + tRNA(Asn) <=> AMP + Diphosphate + L-Asparaginyl-tRNA(Asn) (R03648, EC 6.1.1.22). Catalysed by asparaginyl-tRNA synthetase: asnS (PG_1121).
- L-Cysteine => L-Cysteinyl-tRNA(Cys). ATP + L-Cysteine + tRNA(Cys) <=> AMP + Diphosphate + L-Cysteinyl-tRNA(Cys) (R03650, EC 6.1.1.16). Catalysed by cysteinyl-tRNA synthetase: cysS (PG_1878).
- L-Glutamine => Glutaminyl-tRNA. ATP + L-Glutamine + tRNA(Gln) <=> AMP + Diphosphate + Glutaminyl-tRNA (R03652, EC 6.1.1.18). Catalysed by glutaminyl-tRNA synthetase: glnS (PG_1951).
- Glycine => Glycyl-tRNA(Gly). ATP + Glycine + tRNA(Gly) <=> AMP + Diphosphate + Glycyl-tRNA(Gly) (R03654, EC 6.1.1.14). Catalysed by glycyl-tRNA synthetase: glyS (PG_2165).
- L-Histidine => L-Histidyl-tRNA(His). ATP + L-Histidine + tRNA(His) <=> AMP + Diphosphate + L-Histidyl-tRNA(His) (R03655, EC 6.1.1.21). Catalysed by histidyl-tRNA synthetase: hisS (PG_2062).
- L-Isoleucine => L-Isoleucyl-tRNA(Ile). ATP + L-Isoleucine + tRNA(Ile) <=> AMP + Diphosphate + L-Isoleucyl-tRNA(Ile) (R03656, EC 6.1.1.5). Catalysed by isoleucyl-tRNA synthetase: PG_1596.
- L-Leucine => L-Leucyl-tRNA. ATP + L-Leucine + tRNA(Leu) <=> AMP + Diphosphate + L-Leucyl-tRNA (R03657, EC 6.1.1.4). Catalysed by leucyl-tRNA synthetase: leuS (PG_0796).
- L-Lysine => L-Lysyl-tRNA. ATP + L-Lysine + tRNA(Lys) <=> AMP + Diphosphate + L-Lysyl-tRNA (R03658, EC 6.1.1.6). Catalysed by lysyl-tRNA synthetase, class II: lysS (PG_1370).
- L-Methionine => L-Methionyl-tRNA. ATP + L-Methionine + tRNA(Met) <=> AMP + Diphosphate + L-Methionyl-tRNA (R03659, EC 6.1.1.10). Catalysed by methionyl-tRNA synthetase: metG (PG_0170).
- L-Methionyl-tRNA + 10-Formyltetrahydrofolate <=> Tetrahydrofolate + N-Formylmethionyl-tRNA (R03940, EC 2.1.2.9). Catalysed by methionyl-tRNA formyltransferase: fmt (PG_2023).
- L-Phenylalanine => L-Phenylalanyl-tRNA(Phe). ATP + L-Phenylalanine + tRNA(Phe) <=> AMP + Diphosphate + L-Phenylalanyl-tRNA(Phe) (R03660, EC 6.1.1.20). Catalysed by phenylalanyl-tRNA synthetase alpha chain: pheS (PG_1771); phenylalanyl-tRNA synthetase beta chain: pheT (PG_0099).
- L-Proline => L-Prolyl-tRNA(Pro). ATP + L-Proline + tRNA(Pro) <=> AMP + Diphosphate + L-Prolyl-tRNA(Pro) (R03661, EC 6.1.1.15). Catalysed by prolyl-tRNA synthetase: proS (PG_0962).
- L-Serine => L-Seryl-tRNA(Ser). ATP + L-Serine + tRNA(Ser) <=> AMP + Diphosphate + L-Seryl-tRNA(Ser) (R03662, EC 6.1.1.11). Catalysed by seryl-tRNA synthetase: serS (PG_0316).
- L-Threonine => L-Threonyl-tRNA(Thr). ATP + L-Threonine + tRNA(Thr) <=> AMP + Diphosphate + L-Threonyl-tRNA(Thr) (R03663, EC 6.1.1.3). Catalysed by threonyl-tRNA synthetase: thrS (PG_0992).
- L-Tryptophan => L-Tryptophanyl-tRNA(Trp). ATP + L-Tryptophan + tRNA(Trp) <=> AMP + Diphosphate + L-Tryptophanyl-tRNA(Trp) (R03664, EC 6.1.1.2). Catalysed by tryptophanyl-tRNA synthetase: trpS (PG_2085).
- L-Valine => L-Valyl-tRNA(Val). ATP + L-Valine + tRNA(Val) <=> AMP + Diphosphate + L-Valyl-tRNA(Val) (R03665, EC 6.1.1.9). Catalysed by valyl-tRNA synthetase: valS (PG_1132).
- L-Aspartate => L-Aspartyl-tRNA(Asp). tRNA(Asp) + L-Aspartate + ATP <=> L-Aspartyl-tRNA(Asp) + Diphosphate + AMP (R05577, EC 6.1.1.12). Catalysed by aspartyl-tRNA synthetase: aspS (PG_0153).
- L-Glutamate => L-Glutamyl-tRNA(Glu). tRNA(Glu) + L-Glutamate + ATP <=> L-Glutamyl-tRNA(Glu) + Diphosphate + AMP (R05578, EC 6.1.1.17). Catalysed by glutamyl-tRNA synthetase: gltX (PG_1566).
- L-Serine => L-Seryl-tRNA(Sec). ATP + L-Serine + tRNA(Sec) <=> AMP + Diphosphate + L-Seryl-tRNA(Sec) (R08218, EC 6.1.1.11). Catalysed by seryl-tRNA synthetase: serS.

[Other genes on the map]
- PG_t05: tRNA-Ala [K14218]
- PG_t21: tRNA-Ala [K14218]
- PG_t30: tRNA-Ala [K14218]
- PG_t36: tRNA-Ala [K14218]
- PG_t45: tRNA-Ala [K14218]
- PG_t15: tRNA-Arg [K14219]
- PG_t25: tRNA-Arg [K14219]
- PG_t26: tRNA-Arg [K14219]
- PG_t32: tRNA-Arg [K14219]
- PG_t34: tRNA-Arg [K14219]
- PG_t01: tRNA-Asn [K14220]
- PG_t02: tRNA-Asn [K14220]
- PG_t33: tRNA-Asp [K14221]
- PG_t43: tRNA-Asp [K14221]
- PG_t53: tRNA-Cys [K14222]
- PG_t03: tRNA-Gln [K14223]
- PG_t28: tRNA-Gln [K14223]
- PG_t38: tRNA-Glu [K14224]
- PG_t39: tRNA-Glu [K14224]
- PG_t11: tRNA-Gly [K14225]
- PG_t13: tRNA-Gly [K14225]
- PG_t18: tRNA-Gly [K14225]
- PG_t52: tRNA-Gly [K14225]
- PG_t35: tRNA-His [K14226]
- PG_t04: tRNA-Ile [K14227]
- PG_t31: tRNA-Ile [K14227]
- PG_t37: pseudogene [K14227]
- PG_t46: tRNA-Ile [K14227]
- PG_t12: tRNA-Leu [K14228]
- PG_t14: tRNA-Leu [K14228]
- PG_t22: tRNA-Leu [K14228]
- PG_t50: tRNA-Leu [K14228]
- PG_t51: tRNA-Leu [K14228]
- PG_t42: tRNA-Lys [K14229]
- PG_t44: tRNA-Lys [K14229]
- PG_t20: tRNA-Met [K14230]
- PG_t47: tRNA-Met [K14230]
- PG_t49: tRNA-Met [K14230]
- PG_t23: tRNA-Phe [K14231]
- PG_t16: tRNA-Pro [K14232]
- PG_t29: tRNA-Pro [K14232]
- PG_t48: tRNA-Pro [K14232]
- PG_t09: tRNA-Ser [K14233]
- PG_t17: tRNA-Ser [K14233]
- PG_t19: tRNA-Ser [K14233]
- PG_t07: tRNA-Thr [K14234]
- PG_t24: tRNA-Thr [K14234]
- PG_t27: tRNA-Thr [K14234]
- PG_t08: tRNA-Trp [K14235]
- PG_t06: tRNA-Tyr [K14236]
- PG_t10: tRNA-Tyr [K14236]
- PG_t40: tRNA-Val [K14237]
- PG_t41: tRNA-Val [K14237]
